A KEGG organism pathway
Organism: Chitinibacter fontanus (Prokaryotes > Bacteria > Betaproteobacteria > Chitinibacter)
Derived from the reference map by orthology, which does not show that the pathway is active here.
Only part of this genome's gene assignments is listed here.

## Reaction sequence 1
1) beta-D-Glucose 6-phosphate => D-Glucono-1,5-lactone 6-phosphate. beta-D-Glucose 6-phosphate + NADP+ <=> D-Glucono-1,5-lactone 6-phosphate + NADPH + H+ (R02736, EC 1.1.1.363, 1.1.1.49). Catalysed by glucose-6-phosphate 1-dehydrogenase: zwf (HZU75_03650). Alternatively: beta-D-Glucose 6-phosphate + NAD+ <=> D-Glucono-1,5-lactone 6-phosphate + NADH + H+ (R10907, EC 1.1.1.363). Catalysed by glucose-6-phosphate 1-dehydrogenase: zwf.
2) D-Glucono-1,5-lactone 6-phosphate => 6-Phospho-D-gluconate. D-Glucono-1,5-lactone 6-phosphate + H2O <=> 6-Phospho-D-gluconate (R02035, EC 3.1.1.31). Catalysed by 6-phosphogluconolactonase: pgl (HZU75_03655).
3) 6-Phospho-D-gluconate => D-Ribulose 5-phosphate. 6-Phospho-D-gluconate + NADP+ <=> D-Ribulose 5-phosphate + CO2 + NADPH + H+ (R01528, EC 1.1.1.44). Catalysed by 6-phosphogluconate dehydrogenase: gnd (HZU75_06710). Alternatively: 6-Phospho-D-gluconate + NAD+ <=> D-Ribulose 5-phosphate + CO2 + NADH + H+ (R10221, EC 1.1.1.343). Catalysed by 6-phosphogluconate dehydrogenase: gnd.
4) D-Ribulose 5-phosphate <=> D-Xylulose 5-phosphate (R01529, EC 5.1.3.1). Catalysed by ribulose-phosphate 3-epimerase: rpe (HZU75_00310).
5) From the product of step 3: D-Ribulose 5-phosphate <=> D-Ribose 5-phosphate. D-Ribose 5-phosphate <=> D-Ribulose 5-phosphate (R01056, EC 5.3.1.6). Catalysed by ribose 5-phosphate isomerase A: rpiA (HZU75_10255).
6) D-Ribose 5-phosphate + D-Xylulose 5-phosphate <=> Sedoheptulose 7-phosphate + D-Glyceraldehyde 3-phosphate. Sedoheptulose 7-phosphate + D-Glyceraldehyde 3-phosphate <=> D-Ribose 5-phosphate + D-Xylulose 5-phosphate (R01641, EC 2.2.1.1). Catalysed by transketolase: tkt (HZU75_11055).
7) Sedoheptulose 7-phosphate + D-Glyceraldehyde 3-phosphate <=> D-Erythrose 4-phosphate + D-Fructose 6-phosphate (R08575, EC 2.2.1.2). Catalysed by transaldolase: tal (HZU75_05465).
8) D-Erythrose 4-phosphate + D-Xylulose 5-phosphate <=> D-Fructose 6-phosphate + D-Glyceraldehyde 3-phosphate. D-Fructose 6-phosphate + D-Glyceraldehyde 3-phosphate <=> D-Erythrose 4-phosphate + D-Xylulose 5-phosphate (R01067, EC 2.2.1.1). Catalysed by transketolase: tkt.
9) D-Fructose 6-phosphate <=> alpha-D-Glucose 6-phosphate. alpha-D-Glucose 6-phosphate <=> D-Fructose 6-phosphate (R13199, EC 5.3.1.9). Catalysed by glucose-6-phosphate isomerase: pgi (HZU75_03665).
10) alpha-D-Glucose 6-phosphate <=> beta-D-Glucose 6-phosphate (R02739, EC 5.3.1.9). Catalysed by glucose-6-phosphate isomerase: pgi.

## Reaction sequence 2
1) Acetyl-CoA + Oxaloacetate <=> Citrate. Citrate + CoA <=> Acetyl-CoA + H2O + Oxaloacetate (R00351, EC 2.3.3.1). Catalysed by citrate synthase: gltA (HZU75_01400).
2) Citrate => Isocitrate. Citrate <=> cis-Aconitate + H2O (R01325, EC 4.2.1.3). Catalysed by aconitate hydratase 2 / 2-methylisocitrate dehydratase: acnB (HZU75_16190). Then: Isocitrate <=> cis-Aconitate + H2O (R01900, EC 4.2.1.3). Catalysed by aconitate hydratase 2 / 2-methylisocitrate dehydratase: acnB. Alternatively: Citrate <=> Isocitrate (R01324, EC 4.2.1.3). Catalysed by aconitate hydratase 2 / 2-methylisocitrate dehydratase: acnB.
3) Isocitrate => 2-Oxoglutarate. Isocitrate + NADP+ <=> Oxalosuccinate + NADPH + H+ (R01899, EC 1.1.1.42). Catalysed by isocitrate dehydrogenase: icd (HZU75_03320). Then: Oxalosuccinate <=> 2-Oxoglutarate + CO2 (R00268, EC 1.1.1.42). Catalysed by isocitrate dehydrogenase: icd. Alternatively: Isocitrate + NADP+ <=> 2-Oxoglutarate + CO2 + NADPH + H+ (R00267, EC 1.1.1.42). Catalysed by isocitrate dehydrogenase: icd.
4) 2-Oxoglutarate + Enzyme N6-(lipoyl)lysine => [Dihydrolipoyllysine-residue succinyltransferase] S-succinyldihydrolipoyllysine. 2-Oxoglutarate + Thiamin diphosphate <=> 3-Carboxy-1-hydroxypropyl-ThPP + CO2 (R00621, EC 1.2.4.2). Catalysed by 2-oxoglutarate dehydrogenase E1 component: HZU75_01395. Then: 3-Carboxy-1-hydroxypropyl-ThPP + Enzyme N6-(lipoyl)lysine <=> [Dihydrolipoyllysine-residue succinyltransferase] S-succinyldihydrolipoyllysine + Thiamin diphosphate (R03316, EC 1.2.4.2). Catalysed by 2-oxoglutarate dehydrogenase E1 component: HZU75_01395. Alternatively: 2-Oxoglutarate + Enzyme N6-(lipoyl)lysine <=> [Dihydrolipoyllysine-residue succinyltransferase] S-succinyldihydrolipoyllysine + CO2 (R01700, EC 1.2.4.2). Catalysed by 2-oxoglutarate dehydrogenase E1 component: HZU75_01395.
5) [Dihydrolipoyllysine-residue succinyltransferase] S-succinyldihydrolipoyllysine => Succinyl-CoA + Enzyme N6-(dihydrolipoyl)lysine. Succinyl-CoA + Enzyme N6-(dihydrolipoyl)lysine <=> CoA + [Dihydrolipoyllysine-residue succinyltransferase] S-succinyldihydrolipoyllysine (R02570, EC 2.3.1.61). Catalysed by 2-oxoglutarate dehydrogenase E2 component (dihydrolipoamide succinyltransferase): odhB (HZU75_01390).
6) Enzyme N6-(dihydrolipoyl)lysine => Enzyme N6-(lipoyl)lysine. Enzyme N6-(dihydrolipoyl)lysine + NAD+ <=> Enzyme N6-(lipoyl)lysine + NADH + H+ (R07618, EC 1.8.1.4). Catalysed by dihydrolipoyl dehydrogenase: lpdA (HZU75_01385), lpdA (HZU75_03680).
7) Succinyl-CoA <=> Succinate. ATP + Succinate + CoA <=> ADP + Orthophosphate + Succinyl-CoA (R00405, EC 6.2.1.5). Catalysed by succinyl-CoA synthetase alpha subunit: sucD (HZU75_01375); succinyl-CoA synthetase beta subunit: sucC (HZU75_01380).
8) Succinate <=> Fumarate. Quinone + Succinate <=> Hydroquinone + Fumarate (R02164, EC 1.3.5.1). Catalysed by succinate dehydrogenase flavoprotein subunit: sdhA (HZU75_01415); succinate dehydrogenase iron-sulfur subunit: HZU75_01410; succinate dehydrogenase cytochrome b subunit: sdhC (HZU75_01425); succinate dehydrogenase membrane anchor subunit: sdhD (HZU75_01420).
9) Fumarate <=> (S)-Malate. (S)-Malate <=> Fumarate + H2O (R01082, EC 4.2.1.2). Catalysed by fumarate hydratase, class I: HZU75_16845.
10) (S)-Malate <=> Oxaloacetate. (S)-Malate + NAD+ <=> Oxaloacetate + NADH + H+ (R00342, EC 1.1.1.37). Catalysed by malate dehydrogenase: HZU75_01435.

## Reaction sequence 3
1) Glycerone phosphate <=> D-Glyceraldehyde 3-phosphate. D-Glyceraldehyde 3-phosphate <=> Glycerone phosphate (R01015, EC 5.3.1.1). Catalysed by triosephosphate isomerase (TIM): HZU75_01675, tpiA (HZU75_11490).
2) D-Glyceraldehyde 3-phosphate <=> 3-Phospho-D-glyceroyl phosphate. D-Glyceraldehyde 3-phosphate + Orthophosphate + NAD+ <=> 3-Phospho-D-glyceroyl phosphate + NADH + H+ (R01061, EC 1.2.1.12). Catalysed by glyceraldehyde 3-phosphate dehydrogenase (phosphorylating): gap (HZU75_03635).
3) 3-Phospho-D-glyceroyl phosphate <=> 3-Phospho-D-glycerate. ATP + 3-Phospho-D-glycerate <=> ADP + 3-Phospho-D-glyceroyl phosphate (R01512, EC 2.7.2.3). Catalysed by phosphoglycerate kinase: HZU75_16875.
4) 3-Phospho-D-glycerate <=> 2-Phospho-D-glycerate. 2-Phospho-D-glycerate <=> 3-Phospho-D-glycerate (R01518, EC 5.4.2.12). Catalysed by 2,3-bisphosphoglycerate-independent phosphoglycerate mutase: HZU75_12155.
5) 2-Phospho-D-glycerate <=> Phosphoenolpyruvate. 2-Phospho-D-glycerate <=> Phosphoenolpyruvate + H2O (R00658, EC 4.2.1.11). Catalysed by enolase 1/2/3: eno (HZU75_16370).
6) Phosphoenolpyruvate => Pyruvate. ATP + Pyruvate <=> ADP + Phosphoenolpyruvate (R00200, EC 2.7.1.40). Catalysed by pyruvate kinase: pyk (HZU75_01535), pyk (HZU75_02830).

## Reaction sequence 4
1) Acetyl-CoA + Oxaloacetate <=> Citrate. Reaction R00351 (gltA), as in step 1 of reaction sequence 2.
2) Citrate => cis-Aconitate. Reaction R01325 (acnB), as in step 2 of reaction sequence 2.
3) cis-Aconitate => Isocitrate. Reaction R01900 (acnB), as in step 2 of reaction sequence 2.
4) Isocitrate => Glyoxylate. Isocitrate <=> Succinate + Glyoxylate (R00479, EC 4.1.3.1). Catalysed by isocitrate/methylisocitrate lyase: aceA (HZU75_12225).
5) Acetyl-CoA + Glyoxylate <=> (S)-Malate. (S)-Malate + CoA <=> Acetyl-CoA + H2O + Glyoxylate (R00472, EC 2.3.3.9). Catalysed by malate synthase: HZU75_12220.
6) (S)-Malate <=> Oxaloacetate. Reaction R00342 (HZU75_01435), as in step 10 of reaction sequence 2.

## Reaction sequence 5
1) beta-D-Glucose 6-phosphate => D-Glucono-1,5-lactone 6-phosphate. Reaction R02736 (zwf), as in step 1 of reaction sequence 1.
2) D-Glucono-1,5-lactone 6-phosphate => 6-Phospho-D-gluconate. Reaction R02035 (pgl), as in step 2 of reaction sequence 1.
3) 6-Phospho-D-gluconate => 2-Dehydro-3-deoxy-6-phospho-D-gluconate. 6-Phospho-D-gluconate <=> 2-Dehydro-3-deoxy-6-phospho-D-gluconate + H2O (R02036, EC 4.2.1.12). Catalysed by phosphogluconate dehydratase: HZU75_03645.
4) 2-Dehydro-3-deoxy-6-phospho-D-gluconate <=> D-Glyceraldehyde 3-phosphate + Pyruvate (R05605, EC 4.1.2.14). Catalysed by 2-dehydro-3-deoxyphosphogluconate aldolase / (4S)-4-hydroxy-2-oxoglutarate aldolase: eda (HZU75_03640).

## Reaction sequence 6
1) Glycine + Lipoylprotein <=> [Protein]-S8-aminomethyldihydrolipoyllysine + CO2 (R03425, EC 1.4.4.2). Catalysed by glycine cleavage system P protein (glycine dehydrogenase): gcvP (HZU75_01610).
2) [Protein]-S8-aminomethyldihydrolipoyllysine + Tetrahydrofolate <=> Dihydrolipoylprotein + 5,10-Methylenetetrahydrofolate + Ammonia (R04125, EC 2.1.2.10). Catalysed by glycine cleavage system T protein (aminomethyltransferase): gcvT (HZU75_01620).
3) Dihydrolipoylprotein => Lipoylprotein. Dihydrolipoylprotein + NAD+ <=> Lipoylprotein + NADH + H+ (R03815, EC 1.8.1.4). Catalysed by dihydrolipoyl dehydrogenase: lpdA.
4) From the substrate of step 2: Glycine + Tetrahydrofolate => Ammonia + 5,10-Methylenetetrahydrofolate. Glycine + Tetrahydrofolate + NAD+ <=> 5,10-Methylenetetrahydrofolate + Ammonia + CO2 + NADH + H+ (R01221, EC 1.4.1.27). Catalysed by glycine cleavage system P protein (glycine dehydrogenase): gcvP; dihydrolipoyl dehydrogenase: lpdA; glycine cleavage system T protein (aminomethyltransferase): gcvT; glycine cleavage system H protein: gcvH (HZU75_01615).

## Reaction sequence 7
1) L-Serine => O-Acetyl-L-serine. L-Serine + Acetyl-CoA <=> O-Acetyl-L-serine + CoA (R00586, EC 2.3.1.30). Catalysed by serine O-acetyltransferase: cysE (HZU75_12845), HZU75_16555.
2) O-Acetyl-L-serine + Hydrogen sulfide => L-Cysteine. O-Acetyl-L-serine + Hydrogen sulfide <=> L-Cysteine + Acetate (R00897, EC 2.5.1.47). Catalysed by cysteine synthase: cysK (HZU75_05235), HZU75_12340.

## Reaction sequence 8
1) Acetyl-CoA <=> Acetyl phosphate. Acetyl-CoA + Orthophosphate <=> CoA + Acetyl phosphate (R00230, EC 2.3.1.8). Catalysed by phosphate acetyltransferase: HZU75_12515; phosphate acetyltransferase: pta (HZU75_08340).
2) Acetyl phosphate <=> Acetate. ATP + Acetate <=> ADP + Acetyl phosphate (R00315, EC 2.7.2.1). Catalysed by acetate kinase: HZU75_08015.

## Reaction sequence 9 (genes listed for only part of it)
1) CO2 + D-Ribulose 1,5-bisphosphate => 3-Phospho-D-glycerate. Reaction R00024.
2) 3-Phospho-D-glycerate <=> 3-Phospho-D-glyceroyl phosphate. Reaction R01512 (HZU75_16875), as in step 3 of reaction sequence 3.
3) 3-Phospho-D-glyceroyl phosphate <=> D-Glyceraldehyde 3-phosphate. Reaction R01061 (gap), as in step 2 of reaction sequence 3.
4) D-Glyceraldehyde 3-phosphate <=> Glycerone phosphate. Reaction R01015 (HZU75_01675, tpiA), as in step 1 of reaction sequence 3.
5) D-Glyceraldehyde 3-phosphate + Glycerone phosphate <=> D-Fructose 1,6-bisphosphate. D-Fructose 1,6-bisphosphate <=> Glycerone phosphate + D-Glyceraldehyde 3-phosphate (R01068, EC 4.1.2.13). Catalysed by fructose-bisphosphate aldolase, class II: HZU75_01665.
6) D-Fructose 1,6-bisphosphate => D-Fructose 6-phosphate. D-Fructose 1,6-bisphosphate + H2O <=> D-Fructose 6-phosphate + Orthophosphate (R00762, EC 3.1.3.11). Catalysed by fructose-1,6-bisphosphatase I: HZU75_01670.
7) D-Fructose 6-phosphate + D-Glyceraldehyde 3-phosphate <=> D-Erythrose 4-phosphate + D-Xylulose 5-phosphate. Reaction R01067 (tkt), as in step 8 of reaction sequence 1.
8) D-Erythrose 4-phosphate + Glycerone phosphate => Sedoheptulose 1,7-bisphosphate. Sedoheptulose 1,7-bisphosphate <=> Glycerone phosphate + D-Erythrose 4-phosphate (R01829, EC 4.1.2.13). Catalysed by fructose-bisphosphate aldolase, class II: HZU75_01665.
9) From the product of step 7: D-Erythrose 4-phosphate + D-Fructose 6-phosphate <=> Sedoheptulose 7-phosphate + D-Glyceraldehyde 3-phosphate. Reaction R08575 (tal), as in step 7 of reaction sequence 1.
10) From the product of step 8: Sedoheptulose 1,7-bisphosphate => Sedoheptulose 7-phosphate. Reaction R01845.
11) Sedoheptulose 7-phosphate + D-Glyceraldehyde 3-phosphate <=> D-Ribose 5-phosphate + D-Xylulose 5-phosphate. Reaction R01641 (tkt), as in step 6 of reaction sequence 1.
12) D-Ribose 5-phosphate <=> D-Ribulose 5-phosphate. Reaction R01056 (rpiA), as in step 5 of reaction sequence 1.
13) From the product of step 11: D-Xylulose 5-phosphate <=> D-Ribulose 5-phosphate. Reaction R01529 (rpe), as in step 4 of reaction sequence 1.
14) D-Ribulose 5-phosphate => D-Ribulose 1,5-bisphosphate. Reaction R01523.

## Reaction sequence 10 (genes listed for only part of it)
1) Acetyl-CoA <=> Pyruvate. Reaction R01196 or R10866.
2) Pyruvate => Phosphoenolpyruvate. ATP + Pyruvate + H2O <=> AMP + Phosphoenolpyruvate + Orthophosphate (R00199, EC 2.7.9.2). Catalysed by pyruvate, water dikinase: ppsA (HZU75_15160).
3) Phosphoenolpyruvate => Oxaloacetate. Orthophosphate + Oxaloacetate <=> H2O + Phosphoenolpyruvate + CO2 (R00345, EC 4.1.1.31). Catalysed by phosphoenolpyruvate carboxylase: ppc (HZU75_13940).
- Alternative to steps 2-3: Pyruvate => Oxaloacetate. ATP + Pyruvate + HCO3- <=> ADP + Orthophosphate + Oxaloacetate (R00344, EC 6.4.1.1). Catalysed by pyruvate carboxylase: HZU75_03135.
4) Oxaloacetate <=> (S)-Malate. Reaction R00342 (HZU75_01435), as in step 10 of reaction sequence 2.
5) (S)-Malate <=> Fumarate. Reaction R01082 (HZU75_16845), as in step 9 of reaction sequence 2.
6) Fumarate <=> Succinate. Reaction R02164 (sdhA, HZU75_01410, sdhC, sdhD), as in step 8 of reaction sequence 2.
7) Succinate <=> Succinyl-CoA. Reaction R00405 (sucD, sucC), as in step 7 of reaction sequence 2.
8) Succinyl-CoA <=> 2-Oxoglutarate. Reaction R01197.
9) 2-Oxoglutarate <=> Isocitrate. Reaction R00267 (icd), as in step 3 of reaction sequence 2.
10) Isocitrate => cis-Aconitate. Reaction R01900 (acnB), as in step 2 of reaction sequence 2.
11) cis-Aconitate => Citrate. Reaction R01325 (acnB), as in step 2 of reaction sequence 2.
12) Citrate => (3S)-Citryl-CoA. Reaction R01322.
13) (3S)-Citryl-CoA => Oxaloacetate + Acetyl-CoA. Reaction R00354.

## Reaction sequence 11 (genes listed for only part of it)
1) Glycine => L-Serine. 5,10-Methylenetetrahydrofolate + Glycine + H2O <=> Tetrahydrofolate + L-Serine (R00945, EC 2.1.2.1). Catalysed by glycine hydroxymethyltransferase: HZU75_16735.
2) L-Serine => Hydroxypyruvate. L-Serine + Glyoxylate <=> Hydroxypyruvate + Glycine (R00588, EC 2.6.1.45). Catalysed by alanine-glyoxylate transaminase / serine-glyoxylate transaminase / serine-pyruvate transaminase: HZU75_08785.
3) Hydroxypyruvate => D-Glycerate. D-Glycerate + NAD+ <=> Hydroxypyruvate + NADH + H+ (R01388, EC 1.1.1.29). Catalysed by glycerate dehydrogenase: HZU75_00730.
4) D-Glycerate => 2-Phospho-D-glycerate. Reaction R08572.
5) 2-Phospho-D-glycerate <=> Phosphoenolpyruvate. Reaction R00658 (eno), as in step 5 of reaction sequence 3.
6) Phosphoenolpyruvate => Oxaloacetate. Reaction R00345 (ppc), as in step 3 of reaction sequence 10.
7) Oxaloacetate <=> (S)-Malate. Reaction R00342 (HZU75_01435), as in step 10 of reaction sequence 2.
8) (S)-Malate => L-Malyl-CoA. Reaction R01256.
9) L-Malyl-CoA <=> Glyoxylate. Reaction R00473.
10) Glyoxylate => Glycine. Reaction R00588 (HZU75_08785), as in step 2 of reaction sequence 11.

## Reaction sequence 12 (genes listed for only part of it)
1) 3-Phospho-D-glycerate => 3-Phosphonooxypyruvate. Reaction R01513.
2) 3-Phosphonooxypyruvate => O-Phospho-L-serine. O-Phospho-L-serine + 2-Oxoglutarate <=> 3-Phosphonooxypyruvate + L-Glutamate (R04173, EC 2.6.1.52). Catalysed by phosphoserine aminotransferase: serC (HZU75_14895).
3) O-Phospho-L-serine => L-Serine. O-Phospho-L-serine + H2O <=> L-Serine + Orthophosphate (R00582, EC 3.1.3.3). Catalysed by phosphoserine phosphatase: serB (HZU75_16975).

## Further reactions
- Acetyl-CoA => Malonyl-CoA. ATP + Acetyl-CoA + HCO3- <=> ADP + Orthophosphate + Malonyl-CoA (R00742, EC 6.4.1.2). Catalysed by acetyl-CoA carboxylase, biotin carboxylase subunit: accC (HZU75_14435); acetyl-CoA carboxylase carboxyl transferase subunit alpha: HZU75_02050; acetyl-CoA carboxylase carboxyl transferase subunit beta: HZU75_16050; acetyl-CoA carboxylase biotin carboxyl carrier protein: HZU75_14440.
- (S)-3-Hydroxybutanoyl-CoA <=> Acetoacetyl-CoA. (S)-3-Hydroxybutanoyl-CoA + NAD+ <=> Acetoacetyl-CoA + NADH + H+ (R01975, EC 1.1.1.35). Catalysed by 3-hydroxyacyl-CoA dehydrogenase: HZU75_00105.
- Acetoacetyl-CoA <=> Acetyl-CoA. 2 Acetyl-CoA <=> CoA + Acetoacetyl-CoA (R00238, EC 2.3.1.9). Catalysed by acetyl-CoA C-acetyltransferase: HZU75_17130.
- Acetoacetyl-CoA <=> (R)-3-Hydroxybutanoyl-CoA. (R)-3-Hydroxybutanoyl-CoA + NADP+ <=> Acetoacetyl-CoA + NADPH + H+ (R01977, EC 1.1.1.36). Catalysed by acetoacetyl-CoA reductase: phbB (HZU75_16350).
- (R)-3-Hydroxybutanoyl-CoA <=> Crotonoyl-CoA. (R)-3-Hydroxybutanoyl-CoA <=> Crotonoyl-CoA + H2O (R03027, EC 4.2.1.55). Catalysed by 3-hydroxybutyryl-CoA dehydratase: HZU75_02510, HZU75_12510.
- alpha-D-Glucose => alpha-D-Glucose 6-phosphate. Polyphosphate + alpha-D-Glucose <=> Polyphosphate + alpha-D-Glucose 6-phosphate (R02189, EC 2.7.1.63). Catalysed by polyphosphate glucokinase: HZU75_07290.
- Glyoxylate + L-Glutamate => 2-Oxoglutarate + Glycine. Glycine + 2-Oxoglutarate <=> Glyoxylate + L-Glutamate (R00372, EC 2.6.1.44). Catalysed by alanine-glyoxylate transaminase / serine-glyoxylate transaminase / serine-pyruvate transaminase: HZU75_08785.
- Glyoxylate => Glycine. L-Alanine + Glyoxylate <=> Pyruvate + Glycine (R00369, EC 2.6.1.44). Catalysed by alanine-glyoxylate transaminase / serine-glyoxylate transaminase / serine-pyruvate transaminase: HZU75_08785.
- Coenzyme M 7-mercaptoheptanoylthreonine-phosphate heterodisulfide => Coenzyme B + Coenzyme M. Coenzyme B + Coenzyme M + 2 Reduced ferredoxin + 2 CO2 + 2 H+ <=> Coenzyme M 7-mercaptoheptanoylthreonine-phosphate heterodisulfide + 2 Oxidized ferredoxin + 2 Formate (R11944, EC 1.8.98.6). Catalysed by formate dehydrogenase (coenzyme F420) alpha subunit: HZU75_11945.
- Acetate => Acetyl-CoA. ATP + Acetate + CoA <=> AMP + Diphosphate + Acetyl-CoA (R00235, EC 6.2.1.1). Catalysed by acetyl-CoA synthetase: acs (HZU75_03875).
- 10-Formyltetrahydrofolate => 5,10-Methenyltetrahydrofolate. 5,10-Methenyltetrahydrofolate + H2O <=> 10-Formyltetrahydrofolate + H+ (R01655, EC 3.5.4.9). Catalysed by methylenetetrahydrofolate dehydrogenase (NADP+) / methenyltetrahydrofolate cyclohydrolase: folD (HZU75_04465).
- 5,10-Methenyltetrahydrofolate => 5,10-Methylenetetrahydrofolate. 5,10-Methylenetetrahydrofolate + NADP+ <=> 5,10-Methenyltetrahydrofolate + NADPH (R01220, EC 1.5.1.5). Catalysed by methylenetetrahydrofolate dehydrogenase (NADP+) / methenyltetrahydrofolate cyclohydrolase: folD.
- 5,10-Methylenetetrahydrofolate => 5-Methyltetrahydrofolate. 5-Methyltetrahydrofolate + NAD+ <=> 5,10-Methylenetetrahydrofolate + NADH + H+ (R07168, EC 1.5.1.54). Catalysed by methylenetetrahydrofolate reductase (NADH): metF (HZU75_10750).
- (S)-Malate <=> Pyruvate + CO2. (S)-Malate + NADP+ <=> Pyruvate + CO2 + NADPH + H+ (R00216, EC 1.1.1.40). Catalysed by malate dehydrogenase (oxaloacetate-decarboxylating)(NADP+): HZU75_00480.
- D-Ribose 5-phosphate <=> 5-Phospho-alpha-D-ribose 1-diphosphate. ATP + D-Ribose 5-phosphate <=> AMP + 5-Phospho-alpha-D-ribose 1-diphosphate (R01049, EC 2.7.6.1). Catalysed by ribose-phosphate pyrophosphokinase: HZU75_03885, HZU75_09450.
- (Z)-But-2-ene-1,2,3-tricarboxylate <=> (2S,3R)-3-Hydroxybutane-1,2,3-tricarboxylate. (2S,3R)-3-Hydroxybutane-1,2,3-tricarboxylate <=> (Z)-But-2-ene-1,2,3-tricarboxylate + H2O (R04425, EC 4.2.1.99). Catalysed by aconitate hydratase 2 / 2-methylisocitrate dehydratase: acnB.
- Pyruvate => Acetyl-CoA. Pyruvate + CoA + NAD+ <=> Acetyl-CoA + CO2 + NADH + H+ (R00209, EC 1.2.1.104). Catalysed by pyruvate dehydrogenase E1 component: aceE (HZU75_03670); dihydrolipoyl dehydrogenase: lpdA; pyruvate dehydrogenase E2 component (dihydrolipoyllysine-residue acetyltransferase): aceF (HZU75_03675).
- 2-Oxoglutarate => Succinyl-CoA. 2-Oxoglutarate + CoA + NAD+ <=> Succinyl-CoA + CO2 + NADH + H+ (R08549, EC 1.2.1.105). Catalysed by 2-oxoglutarate dehydrogenase E1 component: HZU75_01395; dihydrolipoyl dehydrogenase: lpdA; 2-oxoglutarate dehydrogenase E2 component (dihydrolipoamide succinyltransferase): odhB.
- alpha-D-Glucose 6-phosphate <=> beta-D-Fructose 6-phosphate (R02740, EC 5.3.1.9). Catalysed by glucose-6-phosphate isomerase: pgi.
- L-Serine => Ammonia + Pyruvate. L-Serine <=> Pyruvate + Ammonia (R00220, EC 4.3.1.17, 4.3.1.19). Catalysed by L-serine dehydratase: HZU75_00290; threonine dehydratase: ilvA (HZU75_05245).
- Formate => CO2. Formate + Coenzyme F420 <=> CO2 + Reduced coenzyme F420 (R10797, EC 1.17.98.3). Catalysed by formate dehydrogenase (coenzyme F420) alpha subunit: HZU75_11945.
- D-Gluconic acid => 6-Phospho-D-gluconate. ATP + D-Gluconic acid <=> ADP + 6-Phospho-D-gluconate (R01737, EC 2.7.1.12). Catalysed by gluconokinase: gntK (HZU75_12125).

The pathway described above: Carbon metabolism - Chitinibacter fontanus
KEGG pathway cfon01200
Class: Pathway map

Carbon metabolism is the most basic aspect of life. This map presents an overall view of central carbon metabolism, where the number of carbons is shown for each compound denoted by a circle, excluding a cofactor (CoA, CoM, THF, or THMPT) that is replaced by an asterisk. The map contains carbon utilization pathways of glycolysis (map00010), pentose phosphate pathway (map00030), and citrate cycle (map00020), and six known carbon fixation pathways (map00710 and map00720) as well as some pathways of methane metabolism (map00680). The six carbon fixation pathways are: (1) reductive pentose phosphate cycle (Calvin cycle) in plants and cyanobacteria that perform oxygenic photosynthesis, (2) reductive citrate cycle in photosynthetic green sulfur bacteria and some chemolithoautotrophs, (3) 3-hydroxypropionate bi-cycle in photosynthetic green nonsulfur bacteria, two variants of 4-hydroxybutyrate pathways in Crenarchaeota called (4) hydroxypropionate-hydroxybutyrate cycle and (5) dicarboxylate-hydroxybutyrate cycle, and (6) reductive acetyl-CoA pathway in methanogenic bacteria.

## Modules complete in this genome
- Cysteine biosynthesis, serine => cysteine (M00021)
- Citrate cycle, first carbon oxidation, oxaloacetate => 2-oxoglutarate (M00010)
- Citrate cycle, second carbon oxidation, 2-oxoglutarate => oxaloacetate (M00011)
- Glyoxylate cycle (M00012)
- Glycolysis, core module involving three-carbon compounds (M00002)
- Pentose phosphate pathway (Pentose phosphate cycle) (M00004)
- PRPP biosynthesis, ribose-5P => PRPP (M00005)
- Pentose phosphate pathway, oxidative phase, glucose-6P => ribulose-5P (M00006)
- Pentose phosphate pathway, non-oxidative phase, fructose-6P => ribose-5P (M00007)
- Entner-Doudoroff pathway, glucose-6P => glyceraldehyde-3P + pyruvate (M00008)
- Citrate cycle (TCA cycle, Krebs cycle) (M00009)
- Glycine cleavage system (M00621)
- Phosphate acetyltransferase-acetate kinase pathway, acetyl-CoA => acetate (M00579)
- CAM (Crassulacean acid metabolism), dark (M00168)
- Pyruvate oxidation, pyruvate => acetyl-CoA (M00307)
